Lactobacillus zeae DSM 20178 = KCTC 3804 (Tjmoutinho/Lactobacillus): Purine metabolism
Organism: Lacticaseibacillus zeae DSM 20178 = KCTC 3804
53 reactions and 38 genes.
The model file names no subsystems; reactions are grouped by the subsystem or pathway that their identifiers have in BiGG, VMH, KEGG or MetaCyc, so a group may be only a fragment of its pathway.

1. ATP phosphohydrolase (protein-secreting), EC 3.6.1.15, 3.6.1.3, 3.6.1.5
   H2O + ATP => ADP + Phosphate + H+  (cytosol)
   Genes: 1423816_._3_._peg_._2483 or 1423816_._3_._peg_._3139

2. guanosine-3',5'-bis(diphosphate) 3'-diphosphohydrolase, EC 3.1.7.2
   H2O + Guanosine 3',5'-bis(diphosphate) => PPi + GDP  (cytosol)
   Genes: 1423816_._3_._peg_._199

3. ATP:AMP phosphotransferase, EC 2.7.4.3
   ATP + AMP + H+ <=> 2 ADP  (cytosol)
   Genes: 1423816_._3_._peg_._1013

4. 2'-Deoxyguanosine 5'-triphosphate:oxydized-thioredoxin 2'-oxidoreductase, EC 1.17.4.2
   GTP + trdrd => H2O + dGTP + trdox  (cytosol)
   Genes: 1423816_._3_._peg_._1646

5. ATP:dGDP phosphotransferase, EC 2.7.4.6
   ATP + dGDP <=> ADP + dGTP  (cytosol)
   Genes: 1423816_._3_._peg_._2609

6. ATP:deoxyguanosine 5'-phosphotransferase, EC 2.7.1.113
   ATP + Deoxyguanosine <=> ADP + H+ + dGMP  (cytosol)
   Genes: (1423816_._3_._peg_._2817 and 1423816_._3_._peg_._2817) or 1423816_._3_._peg_._2817

7. ATP:(d)GMP phosphotransferase, EC 2.7.4.12, 2.7.4.8
   ATP + H+ + dGMP <=> ADP + dGDP  (cytosol)
   Genes: 1423816_._3_._peg_._104 or 1423816_._3_._peg_._104

8. 5-phosphoribosylamine:diphosphate phospho-alpha-D-ribosyltransferase (glutamate-amidating), EC 2.4.2.14
   H2O + L-Glutamine + PRPP => PPi + L-Glutamate + H+ + 5-Phosphoribosylamine  (cytosol)
   Genes: 1423816_._3_._peg_._2978

9. 5-Phospho-D-ribosylamine:glycine ligase (ADP-forming), EC 6.3.4.13
   ATP + Glycine + 5-Phosphoribosylamine => ADP + Phosphate + H+ + GAR  (cytosol)
   Genes: 1423816_._3_._peg_._2974

10. 10-Formyltetrahydrofolate:5'-phosphoribosylglycinamide formyltransferase, EC 2.1.2.2
   10-Formyltetrahydrofolate + GAR <=> H+ + Tetrahydrofolate + N-Formyl-GAR  (cytosol)
   Genes: 1423816_._3_._peg_._2976 or 1423816_._3_._peg_._2976

11. 10-Formyltetrahydrofolate:5'-phosphoribosyl-5-amino-4-imidazolecarboxamide formyltransferase, EC 2.1.2.3
   10-Formyltetrahydrofolate + AICAR <=> Tetrahydrofolate + FAICAR  (cytosol)
   Genes: 1423816_._3_._peg_._2975 and 1423816_._3_._peg_._2975

12. IMP 1,2-hydrolase (decyclizing), EC 2.1.2.3, 3.5.4.10
   H2O + IMP <=> FAICAR  (cytosol)
   Genes: 1423816_._3_._peg_._2975 and 1423816_._3_._peg_._2975

13. 5'-Phosphoribosylformylglycinamide:L-glutamine amido-ligase (ADP-forming), EC 6.3.5.3
   H2O + ATP + L-Glutamine + N-Formyl-GAR => ADP + Phosphate + L-Glutamate + H+ + 5'-Phosphoribosylformylglycinamidine  (cytosol)
   Genes: 1423816_._3_._peg_._2979 and 1423816_._3_._peg_._2980 and 1423816_._3_._peg_._2981

14. 2-(Formamido)-N1-(5-phosphoribosyl)acetamidine cyclo-ligase (ADP-forming), EC 6.3.3.1
   ATP + 5'-Phosphoribosylformylglycinamidine <=> ADP + Phosphate + H+ + AIR  (cytosol)
   Genes: 1423816_._3_._peg_._2977 or 1423816_._3_._peg_._2977

15. ATP:GDP phosphotransferase, EC 2.7.4.6
   ATP + GDP <=> ADP + GTP  (cytosol)
   Genes: 1423816_._3_._peg_._2609

16. guanosine:phosphate alpha-D-ribosyltransferase, EC 2.4.2.1, 2.4.2.15
   Phosphate + Guanosine <=> Guanine + Ribose 1-phosphate  (cytosol)
   Genes: 1423816_._3_._peg_._2855

17. GMP:diphosphate 5-phospho-alpha-D-ribosyltransferase, EC 2.4.2.22, 2.4.2.7, 2.4.2.8
   PRPP + Guanine => PPi + H+ + GMP  (cytosol)
   Genes: 1423816_._3_._peg_._1846

18. inosine-5'-phosphate:NADP+ oxidoreductase (aminating), EC 1.6.6.8, 1.7.1.7
   NADPH + 2 H+ + GMP => NADP + NH3 + IMP  (cytosol)
   Genes: 1423816_._3_._peg_._903

19. IMP:L-aspartate ligase (GDP-forming), EC 6.3.4.4
   GTP + L-Aspartate + IMP => Phosphate + GDP + 2 H+ + Adenylosuccinate  (cytosol)
   Genes: 1423816_._3_._peg_._1638

20. N6-(1,2-dicarboxyethyl)AMP AMP-lyase (fumarate-forming), EC 4.3.2.2
   Adenylosuccinate <=> AMP + Fumarate  (cytosol)
   Genes: 1423816_._3_._peg_._2739 or 1423816_._3_._peg_._2739

21. 1-(5'-Phosphoribosyl)-5-amino-4-(N-succinocarboxamide)-imidazole AMP-lyase, EC 4.3.2.2
   SAICAR <=> H+ + Fumarate + AICAR  (cytosol)
   Genes: 1423816_._3_._peg_._2739 or 1423816_._3_._peg_._2739

22. IMP:NAD+ oxidoreductase, EC 1.1.1.205
   H2O + NAD + IMP <=> NADH + H+ + XMP  (cytosol)
   Genes: 1423816_._3_._peg_._1831

23. ATP:GMP phosphotransferase, EC 2.7.4.8
   ATP + H+ + GMP <=> ADP + GDP  (cytosol)
   Genes: 1423816_._3_._peg_._104 or 1423816_._3_._peg_._104

24. Deoxyguanosine:orthophosphate ribosyltransferase, EC 2.4.2.1, 2.4.2.4
   Phosphate + Deoxyguanosine <=> Guanine + deoxyribose-1-phosphate  (cytosol)
   Genes: 1423816_._3_._peg_._2855

25. Guanine aminohydrolase, EC 3.5.4.3
   H2O + H+ + Guanine => NH3 + XAN  (cytosol)
   Genes: 1423816_._3_._peg_._2754 or 1423816_._3_._peg_._565

26. XMP:pyrophosphate phosphoribosyltransferase, EC 2.4.2.22, 2.4.2.8
   PRPP + XAN => PPi + H+ + XMP  (cytosol)
   Genes: 1423816_._3_._peg_._1846 or 1423816_._3_._peg_._2736

27. Xanthosine:orthophosphate ribosyltransferase, EC 2.4.2.-, 2.4.2.1
   Phosphate + Xanthosine <=> XAN + Ribose 1-phosphate  (cytosol)
   Genes: 1423816_._3_._peg_._2855

28. Xanthosine ribohydrolase, EC 3.2.2.1, 3.2.2.8
   D-Ribose + XAN => H2O + Xanthosine  (cytosol)

29. inosine:phosphate alpha-D-ribosyltransferase, EC 2.4.2.1, 2.4.2.15
   Phosphate + Inosine <=> HYXN + Ribose 1-phosphate  (cytosol)
   Genes: 1423816_._3_._peg_._2855

30. IMP:diphosphate phospho-D-ribosyltransferase, EC 2.4.2.8
   PRPP + HYXN => PPi + H+ + IMP  (cytosol)
   Genes: 1423816_._3_._peg_._1846

31. Deoxyinosine:orthophosphate ribosyltransferase, EC 2.4.2.1, 2.4.2.4
   Phosphate + Deoxyinosine <=> HYXN + deoxyribose-1-phosphate  (cytosol)
   Genes: 1423816_._3_._peg_._2855

32. Deoxyadenosine:orthophosphate ribosyltransferase, EC 2.4.2.1
   Phosphate + Deoxyadenosine <=> Adenine + deoxyribose-1-phosphate  (cytosol)
   Genes: 1423816_._3_._peg_._2855

33. AMP:diphosphate phospho-D-ribosyltransferase, EC 2.4.2.7, 2.4.2.8
   PRPP + Adenine => PPi + AMP + H+  (cytosol)
   Genes: 1423816_._3_._peg_._183

34. Adenosine:phosphate alpha-D-ribosyltransferase, EC 2.4.2.1
   Phosphate + Adenosine <=> Adenine + Ribose 1-phosphate  (cytosol)
   Genes: 1423816_._3_._peg_._2855

35. urate-3-ribonucleoside:phosphate D-ribosyltransferase, EC 2.4.2.16
   Phosphate + Urate-3-ribonucleoside <=> Urate + Ribose 1-phosphate  (cytosol)
   Genes: 1423816_._3_._peg_._566

36. 1-(5-Phosphoribosyl)-5-amino-4-carboxyimidazole:L-aspartate ligase (ADP-forming), EC 6.3.2.6
   ATP + L-Aspartate + 5'-Phosphoribosyl-4-carboxy-5-aminoimidazole => ADP + Phosphate + H+ + SAICAR  (cytosol)
   Genes: 1423816_._3_._peg_._2982 or 1423816_._3_._peg_._2977

37. ATP:IDP phosphotransferase, EC 2.7.4.6
   ATP + IDP <=> ADP + ITP  (cytosol)
   Genes: 1423816_._3_._peg_._2609

38. ADPribose ribophosphohydrolase, EC 3.6.1.-, 3.6.1.13, 3.6.1.21
   H2O + ADPribose => AMP + 2 H+ + ribose-5-phosphate  (cytosol)
   Genes: 1423816_._3_._peg_._282 or 1423816_._3_._peg_._431

39. ATP:deoxyadenosine 5'-phosphotransferase, EC 2.7.1.76
   ATP + Deoxyadenosine <=> ADP + H+ + dAMP  (cytosol)
   Genes: 1423816_._3_._peg_._2817 and 1423816_._3_._peg_._2817

40. ATP:dAMP phosphotransferase, EC 2.7.4.11, 2.7.4.3
   ATP + H+ + dAMP <=> ADP + dADP  (cytosol)
   Genes: 1423816_._3_._peg_._1013

41. ATP:dADP phosphotransferase, EC 2.7.4.6
   ATP + dADP <=> ADP + dATP  (cytosol)
   Genes: 1423816_._3_._peg_._2609

42. 2'-Deoxyadenosine 5'-diphosphate:oxidized-thioredoxin 2'-oxidoreductase, EC 1.17.4.1
   ADP + trdrd => H2O + dADP + trdox  (cytosol)
   Genes: 1423816_._3_._peg_._255 and 1423816_._3_._peg_._256 and 1423816_._3_._peg_._2600

43. ATP:GTP 3'-diphosphotransferase, EC 2.7.6.5
   ATP + GTP <=> AMP + 2 H+ + Guanosine 5'-triphosphate,3'-diphosphate  (cytosol)
   Genes: 1423816_._3_._peg_._199 or 1423816_._3_._peg_._894

44. ATP diphosphate-lyase (cyclizing; 3',5'-cyclic-AMP-forming), EC 4.6.1.1
   ATP => PPi + H+ + cAMP  (cytosol)
   Genes: 1423816_._3_._peg_._893 or 1423816_._3_._peg_._893

45. 2',3'-Cyclic AMP 3'-nucleotidohydrolase, EC 3.1.4.16
   H2O + 2',3'-Cyclic AMP => H+ + 3'-AMP  (cytosol)
   Genes: 1423816_._3_._peg_._365

46. 2',3'-Cyclic GMP 3'-nucleotidohydrolase, EC 3.1.4.16
   H2O + 2',3'-Cyclic GMP => H+ + Gp  (cytosol)
   Genes: 1423816_._3_._peg_._365

47. ATP:adenosine 5'-phosphotransferase, EC 2.7.1.20, 2.7.1.74
   ATP + Adenosine <=> ADP + AMP + H+  (cytosol)
   Genes: 1423816_._3_._peg_._26

48. 2'-Deoxyguanosine 5'-diphosphate:oxidized-thioredoxin 2'-oxidoreductase, EC 1.17.4.1
   GDP + trdrd => H2O + dGDP + trdox  (cytosol)
   Genes: 1423816_._3_._peg_._255 and 1423816_._3_._peg_._256 and 1423816_._3_._peg_._2600

49. 5-Hydroxyisourate amidohydrolase, EC 3.5.2.17
   H2O + 5-Hydroxyisourate => H+ + 5-Hydroxy-2-oxo-4-ureido-2,5-dihydro-1H-imidazole-5-carboxylate  (cytosol)
   Genes: 1423816_._3_._peg_._271

50. rxn04457
   5-Hydroxy-2-oxo-4-ureido-2,5-dihydro-1H-imidazole-5-carboxylate => CO2 + (R)-Allantoin  (cytosol)

51. Deoxyadenosine aminohydrolase, EC 3.5.4.4
   H2O + H+ + Deoxyadenosine => NH3 + Deoxyinosine  (cytosol)
   Genes: 1423816_._3_._peg_._565

52. Adenosine aminohydrolase, EC 3.5.4.4
   H2O + H+ + Adenosine => NH3 + Inosine  (cytosol)
   Genes: 1423816_._3_._peg_._565

53. 2'-Deoxyadenosine 5'-triphosphate:oxydized-thioredoxin 2'-oxidoreductase, EC 1.17.4.2
   ATP + trdrd => H2O + dATP + trdox  (cytosol)
   Genes: 1423816_._3_._peg_._1646